Glycolysis/Gluconeogenesis in an organism or community that the file does not name
Subsystem of Model Exported from COBRA Toolbox (LucaKristinas/msc-thesis-metabolism-to-ecology), a genome-scale metabolic model of an organism or community that the file does not name. It holds 16 reactions and 20 genes.

1. phosphoglycerate mutase, EC 5.4.2.11, 5.4.2.12
   D-Glycerate 2-phosphate <-> 3-Phospho-D-glycerate  (cytosol)
   Genes: I3242_08375 or I3242_03805 or I3242_03340 or I3242_06035 or I3242_09705

2. phosphoglycerate kinase, EC 2.7.2.3
   ATP + 3-Phospho-D-glycerate <-> ADP + 3-Phospho-D-glyceroyl phosphate  (cytosol)
   Genes: I3242_05785

3. glyceraldehyde-3-phosphate dehydrogenase, EC 1.2.1.12
   Phosphate + Nicotinamide adenine dinucleotide + Glyceraldehyde 3-phosphate <-> H+ + Nicotinamide adenine dinucleotide - reduced + 3-Phospho-D-glyceroyl phosphate  (cytosol)
   Genes: I3242_06485

4. hexokinase (D-fructose:ATP); fructokinase, EC 2.7.1.4
   ATP + D-Fructose -> ADP + H+ + D-Fructose 6-phosphate  (cytosol)
   Genes: I3242_06600

5. glucose-6-phosphate isomerase, EC 5.3.1.9
   D-Glucose 6-phosphate <-> D-Fructose 6-phosphate  (cytosol)
   Genes: I3242_01745

6. Glucose-6-phosphate isomerase, EC 5.3.1.9
   beta-D-glucose 6-phosphate <-> D-Fructose 6-phosphate  (cytosol)
   Genes: I3242_01745

7. enolase, EC 4.2.1.11
   D-Glycerate 2-phosphate <-> H2O + Phosphoenolpyruvate  (cytosol)
   Genes: I3242_03080

8. pyruvate kinase, EC 2.7.1.40
   ADP + H+ + Phosphoenolpyruvate -> ATP + Pyruvate  (cytosol)
   Genes: I3242_03260

9. fructose-bisphosphate aldolase, EC 4.1.2.13
   D-Fructose 1,6-bisphosphate <-> Glyceraldehyde 3-phosphate + Dihydroxyacetone phosphate  (cytosol)
   Genes: I3242_00495

10. triose-phosphate isomerase, EC 5.3.1.1
   Dihydroxyacetone phosphate <-> Glyceraldehyde 3-phosphate  (cytosol)
   Genes: I3242_05780

11. glukokinase/hexokinase (glc-A), EC 2.7.1.2
   ATP + alpha-D-Glucose -> ADP + H+ + D-Glucose 6-phosphate  (cytosol)
   Genes: I3242_06595 or I3242_08180

12. Glucose-6-phosphate isomerase, EC 5.1.3.15, 5.3.1.9
   D-Glucose 6-phosphate <-> beta-D-glucose 6-phosphate  (cytosol)
   Genes: I3242_01745 or I3242_00855

13. phosphoglucomutase, EC 5.4.2.2
   D-Glucose 1-phosphate <-> D-Glucose 6-phosphate  (cytosol)
   Genes: I3242_08505

14. aldose-1-epimerase (glucose), EC 5.1.3.3
   alpha-D-Glucose <-> beta-D-Glucose  (cytosol)
   Genes: I3242_06505 or I3242_06500

15. glukokinase, EC 2.7.1.2
   ATP + beta-D-Glucose -> ADP + H+ + beta-D-glucose 6-phosphate  (cytosol)
   Genes: I3242_06595 or I3242_08180

16. Polyphosphate glucokinase reversible, EC 2.7.1.63
   Phosphate + alpha-D-Glucose -> H2O + D-Glucose 6-phosphate  (cytosol)
   Genes: I3242_07330 Closed in the default model.

Genes: I3242_08375, I3242_03805, I3242_03340, I3242_06035, I3242_09705, I3242_03260, I3242_05785, I3242_06600, I3242_06485, I3242_03080, I3242_00495, I3242_06595, I3242_08180, I3242_06505, I3242_06500, I3242_05780, I3242_01745, I3242_00855, I3242_07330, I3242_08505